Fatty acid biosynthesis in Homo sapiens
Subsystem of HS_578T (SysBioChalmers/EnzymeConstrained_humanModels), a genome-scale metabolic model of Homo sapiens. It holds 57 reactions and 16 genes.

reaction | equation | compartment | EC | gene rule | PMID
HMR_0709 | H2O + palmitoyl-CoA → CoA + H+ + palmitate | peroxisome | 3.1.2.2, 3.1.2.22 | ACOT7 or ACOT2 or PPT1 or PPT2 or EGFL8 | 10092594, 6151837
HMR_2172 | dodecanoyl-[ACP] + H2O → [ACP] + H+ + lauric acid | cytosol | 3.1.2.14, 3.1.2.21 | FASN | -
HMR_2150 | [ACP] + acetyl-CoA → acetyl-[ACP] + CoA | cytosol | 2.3.1.85 | FASN | 11750882, 4452359, 6137188, 7567999, 7834997, 8962082
r0678: Acyl-[Acyl-Carrier-Protein]:Malonyl-[Acyl-Carrier-Protein] C-Acyltransferase (Decarboxylating) Fatty Acid Biosynthesis | acetyl-[ACP] + H+ + malonyl-[ACP] → [ACP] + acetoacetyl-[ACP] + CO2 | cytosol | 2.3.1.85 | FASN | 11750882, 4452359, 6137188, 7567999, 7834997, 8962082
HMR_2151 | [ACP] + malonyl-CoA → CoA + malonyl-[ACP] | cytosol | 2.3.1.85, 2.3.1.39 | MCAT or FASN | 11750882, 12882974, 4452359, 6137188, 7567999, 7834997, 8962082
r0713: Dodecanoyl-[Acyl-Carrier-Protein]:Malonyl-[Acyl-Carrier-Protein] C-Acyltransferase (Decarboxylating) Fatty Acid Biosynthesis | dodecanoyl-[ACP] + H+ + malonyl-[ACP] → [ACP] + 3-oxotetradecanoyl-[ACP] + CO2 | cytosol | 2.3.1.85 | FASN | 11750882, 4452359, 6137188, 7567999, 7834997, 8962082
r0760: Butyryl-[Acyl-Carrier Protein]:Malonyl-[Acyl-Carrier-Protein] C-Acyltransferase (Decarboxylating) Fatty Acid Biosynthesis | butyryl-[ACP] + H+ + malonyl-[ACP] → [ACP] + 3-oxohexanoyl-[ACP] + CO2 | cytosol | 2.3.1.85 | FASN | 11750882, 4452359, 6137188, 7567999, 7834997, 8962082
r0764: Hexanoyl-[Acyl-Carrier Protein]:Malonyl-[Acyl-Carrier-Protein] C-Acyltransferase (Decarboxylating) Fatty Acid Biosynthesis | H+ + hexanoyl-[ACP] + malonyl-[ACP] → [ACP] + 3-oxooctanoyl-[ACP] + CO2 | cytosol | 2.3.1.85 | FASN | 11750882, 4452359, 6137188, 7567999, 7834997, 8962082
r0766: Octanoyl-[Acyl-Carrier Protein]:Malonyl-[Acyl-Carrier-Protein] C-Acyltransferase (Decarboxylating) Fatty Acid Biosynthesis | H+ + malonyl-[ACP] + octanoyl-[ACP] → [ACP] + 3-oxodecanoyl-[ACP] + CO2 | cytosol | 2.3.1.85 | FASN | 11750882, 4452359, 6137188, 7567999, 7834997, 8962082
r0768: Decanoyl-[Acyl-Carrier Protein]:Malonyl-[Acyl-Carrier-Protein] C-Acyltransferase (Decarboxylating) Fatty Acid Biosynthesis | decanoyl-[ACP] + H+ + malonyl-[ACP] → [ACP] + 3-oxododecanoyl-[ACP] + CO2 | cytosol | 2.3.1.85 | FASN | 11750882, 4452359, 6137188, 7567999, 7834997, 8962082
r0772: Tetradecanoyl-[Acyl-Carrier Protein]:Malonyl-[Acyl-Carrier-Protein] C-Acyltransferase (Decarboxylating) Fatty Acid Biosynthesis | H+ + malonyl-[ACP] + tetradecanoyl-[ACP] → [ACP] + 3-oxohexadecanoyl-[ACP] + CO2 | cytosol | 2.3.1.85 | FASN | 11750882, 4452359, 6137188, 7567999, 7834997, 8962082
r1313: 3-Oxoacyl-Acp Synthase, Mitochondrial Polyunsaturated Fatty Acid Biosynthesis | H+ + hexadecanoyl-[ACP] + malonyl-[ACP] → [ACP] + CO2 + 3-Oxostearoyl-ACP | cytosol | 2.3.1.85 | OXSM | 11750882, 4452359, 6137188, 7567999, 7834997, 8962082
r1314: Fatty Acid Synthase Polyunsaturated Fatty Acid Biosynthesis | H+ + NADPH + 3-Oxostearoyl-ACP → NADP+ + 3-Hydroxystearoyl-ACP | cytosol | 2.3.1.85 | FASN | 11750882, 4452359, 6137188, 7567999, 7834997, 8962082
r1315: Fatty Acid Synthase Polyunsaturated Fatty Acid Biosynthesis | 3-Hydroxystearoyl-ACP → H2O + (2E)-Octadecenoyl-ACP | cytosol | 2.3.1.85 | FASN | 7567999
r1316: Fatty Acid Synthase Polyunsaturated Fatty Acid Biosynthesis | H+ + NADPH + (2E)-Octadecenoyl-ACP → NADP+ + Stearoyl-ACP | cytosol | 2.3.1.85 | FASN | 7567999
HMR_2177 | H2O + tetradecanoyl-[ACP] → [ACP] + H+ + myristic acid | cytosol | 3.1.2.14, 2.3.1.85 | FASN | -
HMR_2182 | H2O + hexadecanoyl-[ACP] → [ACP] + H+ + palmitate | cytosol | 3.1.2.14, 2.3.1.85 | FASN | 7567999
HMR_2248 | H2O + tridecanoyl-[ACP] → [ACP] + tridecylic acid | cytosol | 3.1.2.14, 2.3.1.85 | FASN | -
HMR_2253 | H2O + pentadecanoyl-[ACP] → [ACP] + pentadecylic acid | cytosol | 3.1.2.14, 2.3.1.85 | FASN | -
HMR_2258 | H2O + heptadecanoyl-[ACP] → [ACP] + margaric acid | cytosol | 3.1.2.14, 2.3.1.85 | FASN | -
DESAT16_2: Palmitoyl Coenzyme A Desaturase (N-C16:0CoA -> N-C16:1CoA) | H+ + NADH + O2 + palmitoyl-CoA → 2 H2O + NAD+ + palmitoleoyl-CoA | cytosol | 1.14.19.1 | SCD | 14967823
RE3241C: RE3241 | H+ + malonyl-CoA + palmitoleoyl-CoA → CO2 + CoA + 3-Oxo-Cis-9-Octadecenoyl Coenzyme A | cytosol | 2.3.1.16 | ELOVL5 or ELOVL4 or ELOVL6 | 10970790
DESAT18_10: Fatty Acyl Coenzyme A Desaturase (N-C18:2CoA -> N-C18:3CoA) | H+ + linolenoyl-CoA + NADH + O2 → (6Z,9Z,12Z,15Z)-octadecatetraenoyl-CoA + 2 H2O + NAD+ | cytosol | 1.14.19.1 | FADS2 | -
FAEL184: Fatty-Acyl Coenzyme A Elongation (N-C20:4CoA) | (6Z,9Z,12Z,15Z)-octadecatetraenoyl-CoA + 5 H+ + malonyl-CoA + 4 NADPH + O2 → (8Z,11Z,14Z,17Z)-eicosatetraenoyl-CoA + CO2 + CoA + 3 H2O + 4 NADP+ | cytosol | 2.3.1.86 | ELOVL5 or ELOVL4 or ELOVL6 | 11138005, 15189125
DESAT20_2: Fatty Acyl Coenzyme A Desaturase (N-C20:4CoA -> N-C20:5CoA) | (8Z,11Z,14Z,17Z)-eicosatetraenoyl-CoA + H+ + NADH + O2 → (5Z,8Z,11Z,14Z,17Z)-eicosapentaenoyl-CoA + 2 H2O + NAD+ | cytosol | 1.14.19.1 | FADS1 | -
FAEL205: Fatty-Acyl Coenzyme A Elongation (N-C20:5CoA) | (5Z,8Z,11Z,14Z,17Z)-eicosapentaenoyl-CoA + 5 H+ + malonyl-CoA + 4 NADPH + O2 → (7Z,10Z,13Z,16Z,19Z)-docosapentaenoyl-CoA + CO2 + CoA + 3 H2O + 4 NADP+ | cytosol | 2.3.1.86 | ELOVL5 or ELOVL4 or ELOVL6 | 11138005, 15189125
DESAT18_3: Stearoyl Coenzyme A Desaturase (N-C18:0CoA -> N-C18:1CoA) | H+ + NADH + O2 + stearoyl-CoA → 2 H2O + NAD+ + oleoyl-CoA | cytosol | 1.14.19.1 | SCD | 14967823
DESAT18_6: Fatty Acyl Coenzyme A Desaturase (N-C18:1CoA -> N-C18:2CoA) | H+ + NADH + O2 + oleoyl-CoA → (6Z,9Z)-octadecadienoyl-CoA + 2 H2O + NAD+ | cytosol | 1.14.99.25 | FADS2 | -
DESAT18_4: Stearoyl Coenzyme A Desaturase (N-C18:0CoA -> N-C18:1CoA) | H+ + NADH + O2 + stearoyl-CoA → 2 H2O + NAD+ + 11-Octadecenoyl Coenzyme A | cytosol | 1.14.19.1 | SCD | 14967823
DESAT18_7: Fatty Acyl Coenzyme A Desaturase (N-C18:1CoA -> N-C18:2CoA) | H+ + NADH + O2 + 11-Octadecenoyl Coenzyme A → (6Z,9Z)-octadecadienoyl-CoA + 2 H2O + NAD+ | cytosol | 1.14.19.1 | FADS2 | -
DESAT18_5: Stearoyl Coenzyme A Desaturase (N-C18:0CoA -> N-C18:1CoA) | H+ + NADH + O2 + stearoyl-CoA → (2E)-octadecenoyl-CoA + 2 H2O + NAD+ | cytosol | 1.14.19.1 | SCD | 14967823
DESAT18_8: Fatty Acyl Coenzyme A Desaturase (N-C18:1CoA -> N-C18:2CoA) | (2E)-octadecenoyl-CoA + H+ + NADH + O2 → (6Z,9Z)-octadecadienoyl-CoA + 2 H2O + NAD+ | cytosol | 1.14.99.25 | FADS2 | -
DESAT18_9: Fatty Acyl Coenzyme A Desaturase (N-C18:2CoA -> N-C18:3CoA) | H+ + linoleoyl-CoA + NADH + O2 → gamma-linolenoyl-CoA + 2 H2O + NAD+ | cytosol | 1.14.99.25 | FADS2 or FADS1 | -
FAEL183: Fatty-Acyl Coenzyme A Elongation (N-C18:3CoA) | gamma-linolenoyl-CoA + 5 H+ + malonyl-CoA + 4 NADPH + O2 → CO2 + CoA + dihomo-gamma-linolenoyl-CoA + 3 H2O + 4 NADP+ | cytosol | 2.3.1.86 | ELOVL5 or ELOVL4 or ELOVL6 | 11138005, 15189125
DESAT20_1: Fatty Acyl Coenzyme A Desaturase (N-C20:3CoA -> N-C20:4CoA) | dihomo-gamma-linolenoyl-CoA + H+ + NADH + O2 → arachidonyl-CoA + 2 H2O + NAD+ | cytosol | 1.14.19.1 | FADS1 | -
FAEL204: Fatty-Acyl Coenzyme A Elongation (N-C20:4CoA) | arachidonyl-CoA + 5 H+ + malonyl-CoA + 4 NADPH + O2 → (7Z,10Z,13Z,16Z)-docosatetraenoyl-CoA + CO2 + CoA + 3 H2O + 4 NADP+ | cytosol | 2.3.1.86 | ELOVL5 or ELOVL4 or ELOVL6 | 11138005, 15189125
FAS80COA_L: Fatty Acyl Coenzyme A Synthase (N-C8:0CoA), Lumped Reaction | acetyl-CoA + 9 H+ + 3 malonyl-CoA + 6 NADPH → 3 CO2 + 3 CoA + 3 H2O + 6 NADP+ + octanoyl-CoA | cytosol | 2.3.1.86 | FASN | 11756679, 15507492, 2669958
r0701: (3R)-3-Hydroxytetradecanoyl-[Acyl-Carrier-Protein]:NADP+ Oxidoreductase Fatty Acid Biosynthesis | HMA + NADP+ → 3-oxotetradecanoyl-[ACP] + NADPH | cytosol | 2.3.1.85 | FASN | 11750882, 4452359, 6137188, 7567999, 7834997, 8962082
RE0569E: RE0569 | H+ + malonyl-CoA + eicosanoyl-CoA → CO2 + CoA + 3-oxodocosanoyl-CoA | extracellular | - | LOXL2 | 10479480
RE3241R: RE3241 | H+ + malonyl-CoA + palmitoleoyl-CoA → CO2 + CoA + 3-Oxo-Cis-9-Octadecenoyl Coenzyme A | endoplasmic reticulum | 2.3.1.16 | ELOVL5 or ELOVL1 or ELOVL6 | 10970790
RE3242R: RE3242 | H+ + NADPH + 3-Oxo-Cis-9-Octadecenoyl Coenzyme A ⇌ NADP+ + 3(S)-Hydroxy-Cis-9-Octadecenoyl Coenzyme A | endoplasmic reticulum | 4.2.1.17 | ELOVL1 | 10970790
RE3243R: RE3243 | 3(S)-Hydroxy-Cis-9-Octadecenoyl Coenzyme A ⇌ H2O + Trans,Cis-2,9-Octadecadienoyl Coenzyme A | endoplasmic reticulum | 4.2.1.17 | ELOVL1 | 10970790, 11567032, 2114179
RE3244R: RE3244 | H+ + NADPH + Trans,Cis-2,9-Octadecadienoyl Coenzyme A ⇌ NADP+ + oleoyl-CoA | endoplasmic reticulum | - | ELOVL1 | 10970790
RE3224R: RE3224 | H+ + malonyl-CoA + oleoyl-CoA → CO2 + CoA + 3-oxo-11-cis-eicosenoyl-CoA | endoplasmic reticulum | - | ELOVL5 or ELOVL1 or ELOVL6 | 10970790
RE3227R: RE3227 | H+ + NADPH + 3-oxo-11-cis-eicosenoyl-CoA ⇌ NADP+ + 3(S)-hydroxy-11-cis-eicosenoyl-CoA | endoplasmic reticulum | - | ELOVL1 | 10970790
RE3228R: RE3228 | 3(S)-hydroxy-11-cis-eicosenoyl-CoA ⇌ H2O + trans,cis-2,11-eicosadienoyl-CoA | endoplasmic reticulum | - | ELOVL1 | 10970790
RE3229R: RE3229 | H+ + NADPH + trans,cis-2,11-eicosadienoyl-CoA ⇌ (11Z)-eicosenoyl-CoA + NADP+ | endoplasmic reticulum | - | ELOVL1 | 10970790
RE3225R: RE3225 | (11Z)-eicosenoyl-CoA + H+ + malonyl-CoA → CO2 + CoA + 3-oxo-13cis-docosenoyl-CoA | endoplasmic reticulum | - | ELOVL5 or ELOVL1 or ELOVL6 | 10970790
RE3230R: RE3230 | H+ + NADPH + 3-oxo-13cis-docosenoyl-CoA ⇌ NADP+ + 3(S)-hydroxy-13-cis-docosenoyl-CoA | endoplasmic reticulum | - | ELOVL1 | 10970790
RE3231R: RE3231 | 3(S)-hydroxy-13-cis-docosenoyl-CoA ⇌ H2O + trans,cis-2,13-docosadienoyl-CoA | endoplasmic reticulum | - | ELOVL1 | 10970790
RE3232R: RE3232 | H+ + NADPH + trans,cis-2,13-docosadienoyl-CoA ⇌ (13Z)-docosenoyl-CoA + NADP+ | endoplasmic reticulum | - | ELOVL1 | 10970790
RE3226R: RE3226 | (13Z)-docosenoyl-CoA + H+ + malonyl-CoA → CO2 + CoA + 3-oxo-cis-15-tetracosaenoyl-CoA | endoplasmic reticulum | - | ELOVL5 or ELOVL1 or ELOVL6 | 10970790
RE3234R: RE3234 | H+ + NADPH + 3-oxo-cis-15-tetracosaenoyl-CoA ⇌ NADP+ + 3(S)-hydroxy-cis-15-tetracosaenoyl-CoA | endoplasmic reticulum | 1.1.1.35 | ELOVL1 | 10970790
RE3235R: RE3235 | 3(S)-hydroxy-cis-15-tetracosaenoyl-CoA ⇌ H2O + trans,cis-2,15-tetracosadienoyl-CoA | endoplasmic reticulum | 1.1.1.35 | ELOVL1 | 10970790
RE3236R: RE3236 | H+ + NADPH + trans,cis-2,15-tetracosadienoyl-CoA ⇌ (15Z)-tetracosenoyl-CoA + NADP+ | endoplasmic reticulum | - | ELOVL1 | 10970790
DESAT14_9: Desaturation of Myristic Acid to 9-Tetradecenoic Acid | H+ + myristoyl-CoA + NADH + O2 → 2 H2O + NAD+ + Tetradecenoyl Coenzyme A (N-C14:1) | cytosol | 1.14.19.1 | FADS2 | -
DESAT22_1p: Fatty Acyl Coenzyme A Desaturase (N-C22:4CoA -> N-C22:5CoA) | H+ + NADH + O2 + (7Z,10Z,13Z,16Z)-docosatetraenoyl-CoA → (4Z,7Z,10Z,13Z,16Z)-docosapentaenoyl-CoA + 2 H2O + NAD+ | peroxisome | 1.14.19.1 | - | -

Genes: ACOT7, ACOT2, PPT1, PPT2, EGFL8, FASN, MCAT, SCD, FADS2, FADS1, ELOVL5, ELOVL4, ELOVL6, OXSM, LOXL2, ELOVL1